One subsystem of bin_145 (David-Lee86/min-com-choc), a genome-scale metabolic model of an organism or community that the file does not name: 5 reactions and 2 genes.

reaction | equation | compartment | EC | gene rule | PMID
RXN-20792 | a dodecanoyl-[acp] + α-Kdo-(2->4)-α-Kdo-(2->6)-lipid IVA (P. putida) → α-Kdo-(2->4)-α-Kdo-(2->6)-(lauroyl)-lipid IVA (P. putida) + a soluble [acyl-carrier protein] | cytosol | - | (bin_145_contig18_62749_63672_+) or (bin_145_contig16_100793_101713_+) | -
RXN-20793 | a dodecanoyl-[acp] + α-Kdo-(2->4)-α-Kdo-(2->6)-(lauroyl)-lipid IVA (P. putida) → α-Kdo-(2->4)-α-Kdo-(2->6)-lipid A form C (P. putida) + a soluble [acyl-carrier protein] | cytosol | - | - | -
RXN-20794 | α-Kdo-(2->4)-α-Kdo-(2->6)-lipid A form C (P. putida) + H2O → α-Kdo-(2->4)-α-Kdo-(2->6)-lipid A form D (P. putida) + (3R)-3-hydroxydecanoate + H+ | cytosol | - | - | -
LpxO | α-Kdo-(2->4)-α-Kdo-(2->6)-lipid A form C (P. putida) + 2-oxoglutarate + dioxygen → α-Kdo-(2->4)-α-Kdo-(2->6)-lipid A form A (P. putida) + succinate + CO2 | cytosol | - | - | -
RXN-20796 | α-Kdo-(2->4)-α-Kdo-(2->6)-lipid A form A (P. putida) + H2O → α-Kdo-(2->4)-α-Kdo-(2->6)-lipid A form B (P. putida) + (3R)-3-hydroxydecanoate + H+ | cytosol | - | - | -

Genes: bin_145_contig18_62749_63672_+, bin_145_contig16_100793_101713_+

Subsystem: (Kdo)2-lipid A biosynthesis (P. putida)